Path2Models BMID000000140290: Lipopolysaccharide biosynthesis
Organism: Zobellia galactanivorans (strain DSM 12802 / CIP 106680 / NCIMB 13871 / Dsij)
12 reactions and 12 genes.
The model assigns no subsystems; reactions are grouped by the KEGG pathway of their KEGG reaction, so a group may be only a fragment of its pathway. Arrows are two-way because the pipeline did not curate directions.

reaction | equation | compartment | EC | gene rule | PMID
MNXR37169_i: R05146 | (KDO)2-(lauroyl)-lipid IVA + holo-[acyl-carrier protein] <-> a dodecanoyl-[acp] + (KDO)2-lipid IVA | intracellular | 2.3.1.- | zobellia_4411 | -
MNXR3620_i: CMP-3-deoxy-D-manno-oct-2-ulosonate:(KDO)-lipid IVA 3-deoxy-D-manno-oct-2-ulosonate transferase | H(+) + CMP + (KDO)2-lipid IVA <-> (KDO)-lipid IVA + CMP-3-deoxy-D-manno-octulosonate | intracellular | 2.4.99.13 | zobellia_2321 | -
MNXR3174_i: CTP:3-deoxy-D-manno-octulosonate cytidylyltransferase | H(+) + diphosphate(3-) + CMP-3-deoxy-D-manno-octulosonate <-> CTP(3-) + 3-deoxy-D-manno-octulosonate | intracellular | 2.7.7.38 | zobellia_483 | -
MNXR3175_i: 3-Deoxy-D-manno-octulosonate-8-phosphate 8-phosphohydrolase | phosphate + 3-deoxy-D-manno-octulosonate <-> 8-phosphonato-3-deoxy-D-manno-oct-2-ulosonate(3-) + H2O | intracellular | 3.1.3.45 | zobellia_3982 | -
MNXR3176_i: phosphoenolpyruvate:D-arabinose-5-phosphate C-(1-carboxyvinyl)transferase (phosphate-hydrolysing, 2-carboxy-2-oxoethyl-forming) | D-arabinose 5-phosphate + H2O + phosphoenolpyruvate <-> 8-phosphonato-3-deoxy-D-manno-oct-2-ulosonate(3-) + phosphate | intracellular | 2.5.1.55, 4.1.2.16 | zobellia_2724 | -
MNXR3619_i: CMP-3-deoxy-D-manno-oct-2-ulosonate:lipid IVA 3-deoxy-D-manno-oct-2-ulosonate transferase | H(+) + (KDO)-lipid IVA + CMP <-> lipid IVA(4-) + CMP-3-deoxy-D-manno-octulosonate | intracellular | 2.4.99.12 | zobellia_2321 | -
MNXR5010_i: ATP:2,3,2',3'-tetrakis(3-hydroxytetradecanoyl)-D-glucosaminyl-beta-D-1,6-glucosaminyl-alpha-phosphate 4-O'-phosphotransferase | H(+) + lipid IVA(4-) + ADP <-> lipid A disaccharide + ATP | intracellular | 2.7.1.130 | zobellia_714 | -
MNXR55674_i: UDP-2,3-bis(3-hydroxytetradecanoyl)glucosamine:2,3-bis-(3-hydroxytetradecanoyl)-alpha-D-glucosaminyl-1-phosphate 2,3-bis(3-hydroxytetradecanoyl)-glucosaminyltransferase | H(+) + lipid A disaccharide + UDP <-> UDP-2,3-bis(3-hydroxytetradecanoyl)-D-glucosamine(2-) + lipid X(2-) | intracellular | 2.4.1.182 | zobellia_1186 | -
MNXR5314_i: UDP-2,3-bis[(3R)-3-hydroxymyristoyl]-alpha-D-glucosamine 2,3-bis[(3R)-3-hydroxymyristoyl]-beta-D-glucosaminyl 1-phosphate phosphohydrolase | 2 H(+) + lipid X(2-) + UMP(2-) <-> UDP-2,3-bis(3-hydroxytetradecanoyl)-D-glucosamine(2-) + H2O | intracellular | 3.6.1.54 | zobellia_1537 | -
MNXR36061_i: (3R)-3-hydroxymyristoyl-[acyl-carrier protein]:UDP-3-O-[(3R)-3-hydroxymyristoyl]-alpha-D-glucosamine N-acetyltransferase | UDP-2,3-bis(3-hydroxytetradecanoyl)-D-glucosamine(2-) + holo-[acyl-carrier protein] <-> (3R)-3-Hydroxytetradecanoyl-[acyl-carrier protein] + UDP-3-O-[(3R)-3-hydroxytetradecanoyl]-D-glucosamine(1-) | intracellular | 2.3.1.191 | zobellia_4523 or zobellia_4527 | -
MNXR36064_i: (R)-3-Hydroxytetradecanoly-[acyl-carrier-protein]:UDP-N-acetyl-glucosamine 3-O-(3-hydroxytetradecanoyl)transferase | UDP-3-O-[(3R)-3-hydroxytetradecanoyl]-N-acetyl-alpha-D-glucosamine + holo-[acyl-carrier protein] <-> (3R)-3-Hydroxytetradecanoyl-[acyl-carrier protein] + UDP-N-acetyl-alpha-D-glucosamine(2-) | intracellular | 2.3.1.129 | zobellia_4525 | -
MNXR56025_i: UDP-3-O-[(3R)-3-hydroxymyristoyl]-N-acetylglucosamine amidohydrolase | H2O + UDP-3-O-[(3R)-3-hydroxytetradecanoyl]-N-acetyl-alpha-D-glucosamine <-> UDP-3-O-[(3R)-3-hydroxytetradecanoyl]-D-glucosamine(1-) + acetate | intracellular | 3.5.1.108 | zobellia_4526 | -